Starch and sucrose metabolism in Carnobacterium maltaromaticum DSM 20722
Subsystem of AGORA2 Carnobacterium maltaromaticum DSM 20722, a genome-scale metabolic model of Carnobacterium maltaromaticum DSM 20722, version 2.01. It holds 19 reactions and 18 genes.

1. Alpha-Amylase, Extracellular (Strch1 -> Strch2)
   8 H2O + starch, structure 1 (1,6-{7[1,4-Glc], 4[1,4-Glc]}) -> 8 D-glucose + starch, structure 2 (1,6-{2[1,4-Glc], [1,4-Glc]})  (extracellular space)
   MetaNetX MNXR95832

2. Oligo-1, 6-Glucosidase (Strch2 ->Strch3), Extracellular
   H2O + starch, structure 2 (1,6-{2[1,4-Glc], [1,4-Glc]}) -> D-glucose + Maltose  (extracellular space)
   MetaNetX MNXR102084

3. 1,4-beta-D-Glucan glucohydrolase, EC 3.2.1.21
   cellobiose + H2O -> 2 D-glucose  (cytosol)
   Genes: IV75_RS04020 or IV75_RS05660 or IV75_RS12405 or IV75_RS04060 or IV75_RS13415 or IV75_RS14765 or IV75_RS12815 or IV75_RS11475 or IV75_RS04995 or IV75_RS05665
   MetaNetX MNXR6106

4. beta-glucosidase (methyl-alpha-D-glucoside), EC 3.2.1.21
   H2O + alpha-Methyl-D-glucoside <-> D-glucose + methanol  (cytosol)
   Genes: IV75_RS05660 or IV75_RS12405 or IV75_RS04060 or IV75_RS04020 or IV75_RS14765 or IV75_RS12815 or IV75_RS11475 or IV75_RS04995 or IV75_RS05665 or IV75_RS13415
   MetaNetX MNXR94312

5. beta-glucosidase, EC 3.2.1.21
   H2O + beta-Methylglucoside <-> D-glucose + methanol  (cytosol)
   Genes: IV75_RS05665 or IV75_RS04995 or IV75_RS12815 or IV75_RS11475 or IV75_RS14765 or IV75_RS13415 or IV75_RS04060 or IV75_RS12405 or IV75_RS05660 or IV75_RS04020
   MetaNetX MNXR94313

6. Maltose phosphorylase, EC 2.4.1.8
   Maltose + phosphate <-> beta D-Glucose 1-phosphate + D-glucose  (cytosol)
   Genes: IV75_RS13680 and IV75_RS13680
   MetaNetX MNXR93724

7. alpha,alpha-Trehalose:orthophosphate beta-D-glucosyltransferase, EC 2.4.1.64
   phosphate + Trehalose <-> beta D-Glucose 1-phosphate + D-glucose  (cytosol)
   Genes: IV75_RS13680 and IV75_RS13680
   MetaNetX MNXR93767

8. Maltodextrin glucosidase (dextrin), EC 3.2.1.20
   Dextrin + 5 H2O -> 6 D-glucose  (cytosol)
   Genes: IV75_RS13650
   MetaNetX MNXR94314

9. beta-fructofuranosidase, EC 3.2.1.26
   H2O + Sucrose 6-phosphate -> D-Fructose + D-Glucose 6-phosphate  (cytosol)
   Genes: IV75_RS08470 or IV75_RS05945
   MetaNetX MNXR82862

10. Isomaltose 6-alpha-D-glucanohydrolase, EC 3.2.1.10
   H2O + Isomaltose, Brachiose -> 2 D-glucose  (cytosol)
   Genes: IV75_RS13650
   MetaNetX MNXR93734

11. maltose-6-phosphate hydrolase, EC 3.2.1.122
   H2O + Maltose 6-phosphate -> D-Glucose 6-phosphate + D-glucose  (cytosol)
   Genes: IV75_RS12795
   MetaNetX MNXR93691

12. Maltodextrin glucosidase (maltoheptaose), EC 3.2.1.1
   H2O + maltoheptaose -> D-glucose + Maltohexaose  (cytosol)
   Genes: IV75_RS13650
   MetaNetX MNXR94230

13. Maltodextrin glucosidase (maltohexaose), EC 3.2.1.1
   H2O + Maltohexaose -> D-glucose + maltopentaose  (cytosol)
   Genes: IV75_RS13650
   MetaNetX MNXR94229

14. Maltodextrin glucosidase (maltopentaose), EC 3.2.1.1
   H2O + maltopentaose -> D-glucose + Maltotetraose  (cytosol)
   Genes: IV75_RS13650
   MetaNetX MNXR93798

15. Maltodextrin glucosidase (maltotetraose), EC 3.2.1.1
   H2O + Maltotetraose -> D-glucose + maltotriose  (cytosol)
   Genes: IV75_RS13650
   MetaNetX MNXR94228

16. Maltodextrin Glucosidase (Maltotriose), EC 3.2.1.20
   H2O + maltotriose -> D-glucose + Maltose  (cytosol)
   Genes: IV75_RS13650
   MetaNetX MNXR101619

17. Alpha-Glucosidase, EC 3.2.1.20
   H2O + Maltose -> 2 D-glucose  (cytosol)
   Genes: IV75_RS13650
   KEGG R00028; MetaNetX MNXR101350

18. maltose O-acetyltransferase, EC 2.3.1.79
   Acetyl-CoA + Maltose <-> Acetyl-maltose + CoA  (cytosol)
   Genes: IV75_RS04455 or IV75_RS11630
   MetaNetX MNXR3392

19. trehalose-6-phosphate hydrolase, EC 3.2.1.93
   H2O + alpha,alpha-Trehalose 6-phosphate -> D-Glucose 6-phosphate + D-glucose  (cytosol)
   Genes: IV75_RS05745
   MetaNetX MNXR93690